One subsystem of AGORA2 Escherichia coli 541 1, a genome-scale metabolic model of Escherichia coli 541 1, version 2.01: 21 reactions and 19 genes.

1. acetyl-CoA C-acyltransferase (butanoyl-CoA) (r), EC 2.3.1.16
   Acetyl-CoA + Butanoyl-CoA <-> 3-Oxohexanoyl-CoA + CoA  (cytosol)
   Genes: (EC5411_RS23705 or WP_000438735.1 or WP_000531954.1 or EC5411_RS02640) or (EC5411_RS20455 or EC5411_RS02640 or WP_000656029.1 or EC5411_RS23705)

2. acetyl-CoA C-acyltransferase (hexanoyl-CoA) (r), EC 2.3.1.16
   Acetyl-CoA + Hexanoyl-CoA (n-C6:0CoA) <-> 3-Oxooctanoyl-CoA + CoA  (cytosol)
   Genes: EC5411_RS23705 or WP_000438735.1 or WP_000531954.1 or EC5411_RS02640

3. acetyl-CoA C-acyltransferase (octanoyl-CoA) (r), EC 2.3.1.16
   Acetyl-CoA + Octanoyl-CoA (n-C8:0CoA) <-> 3-Oxodecanoyl-CoA + CoA  (cytosol)
   Genes: WP_000438735.1 or EC5411_RS23705 or WP_000531954.1 or EC5411_RS02640

4. acetyl-CoA C-acyltransferase (decanoyl-CoA) (r), EC 2.3.1.16
   Acetyl-CoA + Decanoyl-CoA (n-C10:0CoA) <-> 3-Oxododecanoyl-CoA + CoA  (cytosol)
   Genes: EC5411_RS02640 or WP_000531954.1 or WP_000438735.1 or EC5411_RS23705

5. acetyl-CoA C-acyltransferase (dodecanoyl-CoA) (r), EC 2.3.1.16
   Acetyl-CoA + Dodecanoyl-CoA (n-C12:0CoA) <-> 3-Oxotetradecanoyl-CoA + CoA  (cytosol)
   Genes: EC5411_RS02640 or WP_000531954.1 or EC5411_RS23705 or WP_000438735.1

6. acetyl-CoA C-acyltransferase (tetradecanoyl-CoA) (r), EC 2.3.1.16
   Acetyl-CoA + Tetradecanoyl-CoA (n-C14:0CoA) <-> 3-oxopalmitoyl-CoA(4-) + CoA  (cytosol)
   Genes: WP_000438735.1 or EC5411_RS23705 or WP_000531954.1 or EC5411_RS02640

7. O-Acylcarnitine acylhydrolase
   H2O + O-Acylcarnitine <-> R total + L-Carnitine + H+  (cytosol)
   Genes: EC5411_RS12995 or WP_000815435.1

8. crotonobetainyl-CoA: carnitine CoA transferase, EC 2.8.3.21
   L-Carnitine + crotonobetainyl-CoA <-> L-Carnitinyl-CoA + crotonobetaine  (cytosol)
   Genes: EC5411_RS09750

9. Butyrobetainyl-CoA conversion to crotonobetainyl-CoA
   gamma-butyrobetainyl-CoA + NAD+ <-> crotonobetainyl-CoA + H+ + NADH  (cytosol)

10. Acylcoa Hydrolase, Cis, Cis-11, 14-Eicosadienoyl Coenzyme A
   cis,cis-11,14-eicosadienoyl-CoA + H2O -> CoA + Cis,Cis-11,14-Eicosadienoic Acid + H+  (cytosol)
   Genes: EC5411_RS03520

11. (13Z,16Z)-Docosadi-13,16-enoyl-CoA hydrolase
   (13Z,16Z)-Docosadi-13,16-enoyl-CoA + H2O <-> CoA + 13,16-Docosadienoic acid + 2 H+  (cytosol)
   Genes: EC5411_RS03520

12. fatty-acyl-ACP hydrolase, EC 3.1.2.21
   H2O + Octanoyl-ACP (n-C8:0ACP) -> acyl carrier protein + H+ + octanoate (n-C8:0)  (cytosol)
   Genes: EC5411_RS03520

13. Acetyl Coenzyme A Acp Transacylase, EC 2.3.1.38
   acyl carrier protein + Acetyl-CoA <-> Acetyl-ACP + CoA  (cytosol)
   Genes: EC5411_RS14860 and EC5411_RS14840

14. fatty-acyl-ACP hydrolase
   Decanoyl-ACP (n-C10:0ACP) + H2O <-> acyl carrier protein + caprate + H+  (cytosol)
   Genes: EC5411_RS03520

15. Malonyl Coenzyme A-Acp Transacylase, EC 2.3.1.85
   acyl carrier protein + Malonyl-CoA <-> CoA + Malonyl-[acyl-carrier protein]  (cytosol)
   Genes: EC5411_RS14845

16. (3S)-3-Hydroxyacyl-CoA:NAD+ oxidoreductase
   (S)-3-Hydroxyacyl-CoA + NAD+ <-> 3-Oxoacyl-CoA + H+ + NADH  (cytosol)
   Genes: EC5411_RS23710 or EC5411_RS02645

17. Palmitoyl Coenzyme A Hydrolase, EC 3.1.2.2
   clupanodonyl CoA + H2O -> clupanodonic acid + CoA + H+  (cytosol)
   Genes: EC5411_RS03520

18. Palmitoyl Coenzyme A Hydrolase, EC 3.1.2.2
   11Z,14Z,17Z-Eicosatrienoyl Coenzyme A + H2O -> 11,14,17-Eicosatrienoic acid + CoA + H+  (cytosol)
   Genes: EC5411_RS03520

19. Palmitoyl Coenzyme A Hydrolase, EC 3.1.2.2
   adrenyl coenzyme A + H2O -> adrenic acid + CoA + H+  (cytosol)
   Genes: EC5411_RS03520

20. Palmitoyl-CoA:retinol O-acyltransferase
   O2 + Palmitoyl-CoA (n-C16:0CoA) + All-trans-Retinol -> Retinyl Palmitate + CoA + H2O  (cytosol)
   Genes: EC5411_RS02860 or WP_000086722.1

21. (5-Glutamyl)-Peptide:Amino-Acid 5-Glutamyltransferase Arachidonic Acid Metabolism, EC 3.4.19.14
   H2O + leukotriene C4(2-) <-> L-glutamate + Leukotriene D4  (cytosol)
   Genes: WP_000513775.1 or WP_000568418.1

Genes: EC5411_RS23705, WP_000438735.1, WP_000531954.1, EC5411_RS02640, EC5411_RS20455, WP_000656029.1, EC5411_RS12995, WP_000815435.1, EC5411_RS14860, EC5411_RS14840, EC5411_RS03520, EC5411_RS09750, EC5411_RS23710, EC5411_RS02645, EC5411_RS14845, EC5411_RS02860, WP_000086722.1, WP_000513775.1, WP_000568418.1

Subsystem: Fatty acid oxidation